Pathway: Flagellar assembly - Streptococcus mutans LJ23 (serotype k)
KEGG pathway smj02040
Organism: Streptococcus mutans LJ23 (serotype k) (Prokaryotes > Bacteria > Bacilli > Streptococcus)
The steps and any description are KEGG's general ones. This genome's genes are matched to them by orthology.
Class: Cellular Processes > Cell motility

## Genes
- SMULJ23_0836: putative ABC transporter, amino acid binding protein [K02424]
- SMULJ23_1528: putative ABC transporter, amino acid binding protein [K02424]
- SMULJ23_0235: putative amino acid binding protein [K02424]
- rpoD (SMULJ23_1192): RNA polymerase sigma factor RpoD [K03086]
